KBase model GCF_000183425.1: Glycerophospholipid metabolism
Organism: Marivirga tractuosa DSM 4126
90 reactions and 10 genes.
The model file names no subsystems; reactions are grouped by the subsystem or pathway that their identifiers have in BiGG, VMH, KEGG or MetaCyc, so a group may be only a fragment of its pathway.

reaction | equation | compartment | EC | gene rule | PMID
Lysophospholipase L1 (2-acylglycerophosphoethanolamine, n-C16:1) (periplasm) | H2O + 1-Acyl-sn-glycero-3-phosphoethanolamine hexadec-9-enoyl <=> H+ + Glycerophosphoethanolamine + hexadecenoate | cytosol | 3.1.1.5 | FTRAC_RS18790 | -
Lysophospholipase L2 (2-acylglycerophosphoethanolamine, n-C12:0) | H2O + 2-Acyl-sn-glycero-3-phosphoethanolamine dodecanoyl <=> H+ + Glycerophosphoethanolamine + ddca | cytosol | 3.1.1.5 | FTRAC_RS18790 | -
Lysophospholipase L1 (2-acylglycerophosphoethanolamine, n-C18:1) (periplasm) | H2O + L-2-Lysophosphatidylethanolamine <=> H+ + Glycerophosphoethanolamine + octadecenoate | cytosol | 3.1.1.5 | FTRAC_RS18790 | -
Lysophospholipase L2 (2-acylglycerophosphoethanolamine, n-C16:0) | H2O + 2-Acyl-sn-glycero-3-phosphoethanolamine (n-C16:0) <=> H+ + Palmitate + Glycerophosphoethanolamine | cytosol | 3.1.1.5 | FTRAC_RS18790 | -
Lysophospholipase L1 (2-acylglycerophosphotidate, n-C16:0) (periplasm) | H2O + 1-hexadecanoyl-sn-glycerol 3-phosphate <=> 2 H+ + Glycerol-3-phosphate + Palmitate | cytosol | 3.1.1.5 | FTRAC_RS18790 | -
Lysophospholipase L2 (2-acylglycerophosphotidate, n-C12:0) | H2O + 2-dodecanoyl-sn-glycerol 3-phosphate <=> 2 H+ + Glycerol-3-phosphate + ddca | cytosol | 3.1.1.5 | FTRAC_RS18790 | -
Lysophospholipase L1 (2-acylglycerophosphotidate, n-C12:0) (periplasm) | H2O + 1-dodecanoyl-sn-glycerol 3-phosphate <=> H+ + Glycerol-3-phosphate + ddca | cytosol | 3.1.1.5 | FTRAC_RS18790 | -
Lysophospholipase L2 (2-acylglycerophosphotidate, n-C18:1) | H2O + 2-octadec-11-enoyl-sn-glycerol 3-phosphate <=> 2 H+ + Glycerol-3-phosphate + octadecenoate | cytosol | 3.1.1.5 | FTRAC_RS18790 | -
Glycerophosphodiester phosphodiesterase (Glycerophosphoglycerol) | H2O + Glycerophosphoglycerol <=> H+ + Glycerol-3-phosphate + Glycerol | cytosol | 3.1.4.46 | FTRAC_RS16405 | -
Lysophospholipase L1 (2-acylglycerophosphotidate, n-C18:1) (periplasm) | H2O + 1-octadec-11-enoyl-sn-glycerol 3-phosphate <=> 2 H+ + Glycerol-3-phosphate + octadecenoate | cytosol | 3.1.1.5 | FTRAC_RS18790 | -
sn-Glycerol-3-phosphate:NADP+ 2-oxidoreductase | NADP + Glycerol-3-phosphate <=> NADPH + H+ + Glycerone-phosphate | cytosol | 1.1.1.94 | FTRAC_RS18745 | -
sn-Glycerol-3-phosphate:NAD+ 2-oxidoreductase | NAD + Glycerol-3-phosphate <=> NADH + H+ + Glycerone-phosphate | cytosol | 1.1.1.8, 1.1.1.94 | FTRAC_RS18745 | -
glycerol-3-phosphate acyltransferase (C18:0) | H+ + Glycerol-3-phosphate + Octadecanoyl-ACP => ACP + 1-octadecanoyl-sn-glycerol 3-phosphate | cytosol | 2.3.1.15 | FTRAC_RS18750 | -
Lysophospholipase L1 (2-acylglycerophosphotidate, n-C18:0) (periplasm) | H2O + 1-octadecanoyl-sn-glycerol 3-phosphate <=> H+ + Glycerol-3-phosphate + ocdca | cytosol | 3.1.1.5 | FTRAC_RS18790 | -
Lysophospholipase L2 (2-acylglycerophosphotidate, n-C18:0) | H2O + 2-octadecanoyl-sn-glycerol 3-phosphate <=> 2 H+ + Glycerol-3-phosphate + ocdca | cytosol | 3.1.1.5 | FTRAC_RS18790 | -
Lysophospholipase L2 (2-acylglycerophosphotidate, n-C16:1) | H2O + 2-hexadec-9-enoyl-sn-glycerol 3-phosphate <=> 2 H+ + Glycerol-3-phosphate + hexadecenoate | cytosol | 3.1.1.5 | FTRAC_RS18790 | -
glycerol-3-phosphate acyltransferase (C12:0) | Glycerol-3-phosphate + Dodecanoyl-ACP => ACP + 1-dodecanoyl-sn-glycerol 3-phosphate | cytosol | 2.3.1.15 | FTRAC_RS18750 | -
1-tetradecanoyl-sn-glycerol 3-phosphate O-acyltransferase (n-C12:0) | H+ + Dodecanoyl-ACP + 1-dodecanoyl-sn-glycerol 3-phosphate => ACP + 1,2-didodecanoyl-sn-glycerol 3-phosphate | cytosol | 2.3.1.51 | FTRAC_RS16115 and FTRAC_RS17320 | -
CDP-diacylglycerol synthetase (n-C12:0) | CTP + 1,2-didodecanoyl-sn-glycerol 3-phosphate <=> PPi + H+ + CDP-1,2-didodecanoylglycerol | cytosol | 2.7.7.41 | FTRAC_RS13815 | -
Phosphatidylserine syntase (n-C12:0) | L-Serine + CDP-1,2-didodecanoylglycerol => CMP + 2 H+ + phosphatidylserine didodecanoyl | cytosol | 2.7.8.8 | FTRAC_RS08735 | -
Phosphatidylserine decarboxylase (n-C12:0) | 2 H+ + phosphatidylserine didodecanoyl <=> CO2 + phosphatidylethanolamine didodecanoyl | cytosol | 4.1.1.65 | FTRAC_RS13825 | -
diacylglycerol kinase (n-C12:0) | ATP + 1,2-Diacyl-sn-glycerol didodecanoyl <=> ADP + 1,2-didodecanoyl-sn-glycerol 3-phosphate | cytosol | 2.7.1.107 | FTRAC_RS04300 | -
Lysophospholipase L2 (2-acylglycerophosphotidate, n-C16:0) | H2O + 2-hexadecanoyl-sn-glycerol 3-phosphate <=> 2 H+ + Glycerol-3-phosphate + Palmitate | cytosol | 3.1.1.5 | FTRAC_RS18790 | -
glycerol-3-phosphate acyltransferase (C14:0) | Glycerol-3-phosphate + Myristoyl-ACP => ACP + 1-tetradecanoyl-sn-glycerol 3-phosphate | cytosol | 2.3.1.15 | FTRAC_RS18750 | -
1-tetradecanoyl-sn-glycerol 3-phosphate O-acyltransferase (n-C14:0) | H+ + Myristoyl-ACP + 1-tetradecanoyl-sn-glycerol 3-phosphate => ACP + 1,2-ditetradecanoyl-sn-glycerol 3-phosphate | cytosol | 2.3.1.51 | FTRAC_RS16115 and FTRAC_RS17320 | -
CDP-diacylglycerol synthetase (n-C14:0) | CTP + 1,2-ditetradecanoyl-sn-glycerol 3-phosphate <=> PPi + H+ + CDP-1,2-ditetradecanoylglycerol | cytosol | 2.7.7.41 | FTRAC_RS13815 | -
Phosphatidylserine syntase (n-C14:0) | L-Serine + CDP-1,2-ditetradecanoylglycerol => CMP + 2 H+ + phosphatidylserine ditetradecanoyl | cytosol | 2.7.8.8 | FTRAC_RS08735 | -
Phosphatidylserine decarboxylase (n-C14:0) | 2 H+ + phosphatidylserine ditetradecanoyl <=> CO2 + phosphatidylethanolamine ditetradecanoyl | cytosol | 4.1.1.65 | FTRAC_RS13825 | -
diacylglycerol kinase (n-C14:0) | ATP + 1,2-Diacyl-sn-glycerol ditetradecanoyl <=> ADP + 1,2-ditetradecanoyl-sn-glycerol 3-phosphate | cytosol | 2.7.1.107 | FTRAC_RS04300 | -
Lysophospholipase L1 (2-acylglycerophosphotidate, n-C14:0) (periplasm) | H2O + 1-tetradecanoyl-sn-glycerol 3-phosphate <=> H+ + Glycerol-3-phosphate + Myristic acid | cytosol | 3.1.1.5 | FTRAC_RS18790 | -
glycerol-3-phosphate acyltransferase (C18:1) | 2 H+ + Glycerol-3-phosphate + Octadecenoyl-ACP => ACP + 1-octadec-11-enoyl-sn-glycerol 3-phosphate | cytosol | 2.3.1.15 | FTRAC_RS18750 | -
1-octadec-7-enoyl-sn-glycerol 3-phosphate O-acyltransferase (n-C18:1) | H+ + Octadecenoyl-ACP + 1-octadec-11-enoyl-sn-glycerol 3-phosphate => ACP + 1,2-dioctadec-11-enoyl-sn-glycerol 3-phosphate | cytosol | 2.3.1.51 | FTRAC_RS16115 and FTRAC_RS17320 | -
diacylglycerol kinase (n-C18:1) | ATP + 1,2-Diacyl-sn-glycerol dioctadec-11-enoyl <=> ADP + 1,2-dioctadec-11-enoyl-sn-glycerol 3-phosphate | cytosol | 2.7.1.107 | FTRAC_RS04300 | -
CDP-diacylglycerol synthetase (n-C18:1) | CTP + 1,2-dioctadec-11-enoyl-sn-glycerol 3-phosphate <=> PPi + H+ + CDP-1,2-dioctadec-11-enoylglycerol | cytosol | 2.7.7.41 | FTRAC_RS13815 | -
Phosphatidylserine syntase (n-C18:1) | L-Serine + CDP-1,2-dioctadec-11-enoylglycerol => CMP + 2 H+ + phosphatidylserine dioctadec-11-enoyl | cytosol | 2.7.8.8 | FTRAC_RS08735 | -
Phosphatidylserine decarboxylase (n-C18:1) | 2 H+ + phosphatidylserine dioctadec-11-enoyl <=> CO2 + phosphatidylethanolamine dioctadec-11-enoyl | cytosol | 4.1.1.65 | FTRAC_RS13825 | -
Lysophospholipase L2 (2-acylglycerophosphotidate, n-C14:0) | H2O + 2-tetradecanoyl-sn-glycerol 3-phosphate <=> 2 H+ + Glycerol-3-phosphate + Myristic acid | cytosol | 3.1.1.5 | FTRAC_RS18790 | -
glycerol-3-phosphate acyltransferase (C14:1) | 2 H+ + Glycerol-3-phosphate + Tetradecenoyl-ACP => ACP + 1-tetradec-7-enoyl-sn-glycerol 3-phosphate | cytosol | 2.3.1.15 | FTRAC_RS18750 | -
Lysophospholipase L1 (2-acylglycerophosphotidate, n-C14:1) (periplasm) | H2O + 1-tetradec-7-enoyl-sn-glycerol 3-phosphate => 2 H+ + Glycerol-3-phosphate + tetradecenoate | cytosol | 3.1.1.5 | FTRAC_RS18790 | -
glycerol-3-phosphate acyltransferase (C16:1) | 2 H+ + Glycerol-3-phosphate + Hexadecenoyl-ACP => ACP + 1-hexadec-9-enoyl-sn-glycerol 3-phosphate | cytosol | 2.3.1.15 | FTRAC_RS18750 | -
1-hexadec-7-enoyl-sn-glycerol 3-phosphate O-acyltransferase (n-C16:1) | H+ + Hexadecenoyl-ACP + 1-hexadec-9-enoyl-sn-glycerol 3-phosphate => ACP + 1,2-dihexadec-9-enoyl-sn-glycerol 3-phosphate | cytosol | 2.3.1.51 | FTRAC_RS16115 and FTRAC_RS17320 | -
CDP-diacylglycerol synthetase (n-C16:1) | CTP + 1,2-dihexadec-9-enoyl-sn-glycerol 3-phosphate <=> PPi + H+ + CDP-1,2-dihexadec-9-enoylglycerol | cytosol | 2.7.7.41 | FTRAC_RS13815 | -
Phosphatidylserine syntase (n-C16:1) | L-Serine + CDP-1,2-dihexadec-9-enoylglycerol => CMP + 2 H+ + phosphatidylserine dihexadec-9-enoyl | cytosol | 2.7.8.8 | FTRAC_RS08735 | -
Phosphatidylserine decarboxylase (n-C16:1) | 2 H+ + phosphatidylserine dihexadec-9-enoyl <=> CO2 + phosphatidylethanolamine dihexadec-9enoyl | cytosol | 4.1.1.65 | FTRAC_RS13825 | -
diacylglycerol kinase (n-C16:1) | ATP + 1,2-Diacyl-sn-glycerol dihexadec-9-enoyl <=> ADP + 1,2-dihexadec-9-enoyl-sn-glycerol 3-phosphate | cytosol | 2.7.1.107 | FTRAC_RS04300 | -
Lysophospholipase L1 (2-acylglycerophosphotidate, n-C16:1) (periplasm) | H2O + 1-hexadec-9-enoyl-sn-glycerol 3-phosphate <=> 2 H+ + Glycerol-3-phosphate + hexadecenoate | cytosol | 3.1.1.5 | FTRAC_RS18790 | -
glycerol-3-phosphate acyltransferase (C16:0) | 2 H+ + Glycerol-3-phosphate + Palmitoyl-ACP => ACP + 1-hexadecanoyl-sn-glycerol 3-phosphate | cytosol | 2.3.1.15 | FTRAC_RS18750 | -
1-hexadecanoyl-sn-glycerol 3-phosphate O-acyltransferase (n-C16:0) | H+ + Palmitoyl-ACP + 1-hexadecanoyl-sn-glycerol 3-phosphate => ACP + 1,2-dihexadecanoyl-sn-glycerol 3-phosphate | cytosol | 2.3.1.51 | FTRAC_RS16115 and FTRAC_RS17320 | -
diacylglycerol kinase (n-C16:0) | ATP + 1,2-Diacyl-sn-glycerol dihexadecanoyl <=> ADP + 1,2-dihexadecanoyl-sn-glycerol 3-phosphate | cytosol | 2.7.1.107 | FTRAC_RS04300 | -
CDP-diacylglycerol synthetase (n-C16:0) | CTP + 1,2-dihexadecanoyl-sn-glycerol 3-phosphate <=> PPi + H+ + CDP-1,2-dihexadecanoylglycerol | cytosol | 2.7.7.41 | FTRAC_RS13815 | -
Phosphatidylserine syntase (n-C16:0) | L-Serine + CDP-1,2-dihexadecanoylglycerol => CMP + 2 H+ + phosphatidylserine dihexadecanoyl | cytosol | 2.7.8.8 | FTRAC_RS08735 | -
Phosphatidylserine decarboxylase (n-C16:0) | 2 H+ + phosphatidylserine dihexadecanoyl <=> CO2 + phosphatidylethanolamine dihexadecanoyl | cytosol | 4.1.1.65 | FTRAC_RS13825 | -
Lysophospholipase L1 (2-acylglycerophosphoglycerol, n-C16:1) (periplasm) | H2O + 1-Acyl-sn-glycero-3-phosphoglycerol hexadec-9-enoyl <=> H+ + Glycerophosphoglycerol + hexadecenoate | cytosol | 3.1.1.5 | FTRAC_RS18790 | -
Lysophospholipase L2 (2-acylglycerophosphoglycerol, n-C12:0) | H2O + 2-Acyl-sn-glycero-3-phosphoglycerol dodecanoyl <=> H+ + ddca + Glycerophosphoglycerol | cytosol | 3.1.1.5 | FTRAC_RS18790 | -
Lysophospholipase L1 (2-acylglycerophosphoethanolamine, n-C12:0) (periplasm) | H2O + 1-Acyl-sn-glycero-3-phosphoethanolamine dodecanoyl <=> H+ + Glycerophosphoethanolamine + ddca | cytosol | 3.1.1.5 | FTRAC_RS18790 | -
Lysophospholipase L2 (2-acylglycerophosphoethanolamine, n-C18:1) | H2O + 2-Acyl-sn-glycero-3-phosphoethanolamine octadec-11-enoyl <=> H+ + Glycerophosphoethanolamine + octadecenoate | cytosol | 3.1.1.5 | FTRAC_RS18790 | -
Lysophospholipase L2 (2-acylglycerophosphoethanolamine, n-C14:0) | H2O + 2-Acyl-sn-glycero-3-phosphoethanolamine tetradecanoyl <=> H+ + Glycerophosphoethanolamine + Myristic acid | cytosol | 3.1.1.5 | FTRAC_RS18790 | -
Lysophospholipase L2 (2-acylglycerophosphoethanolamine, n-C18:0) | H2O + 2-Acyl-sn-glycero-3-phosphoethanolamine (n-C18:0) <=> H+ + Glycerophosphoethanolamine + ocdca | cytosol | 3.1.1.5 | FTRAC_RS18790 | -
Lysophospholipase L1 (2-acylglycerophosphoethanolamine, n-C14:0) (periplasm) | H2O + 1-Acyl-sn-glycero-3-phosphoethanolamine tetradecanoyl <=> H+ + Glycerophosphoethanolamine + Myristic acid | cytosol | 3.1.1.5 | FTRAC_RS18790 | -
sn-Glycero-3-phosphoethanolamine glycerophosphohydrolase | H2O + Glycerophosphoethanolamine => H+ + Glycerol-3-phosphate + Aminoethanol | cytosol | 3.1.4.2, 3.1.4.46 | FTRAC_RS16405 | -
Lysophospholipase L1 (2-acylglycerophosphoethanolamine, n-C16:0) (periplasm) | H2O + 1-Acyl-sn-glycero-3-phosphoethanolamine hexadecanoyl <=> H+ + Palmitate + Glycerophosphoethanolamine | cytosol | 3.1.1.5 | FTRAC_RS18790 | -
Lysophospholipase L1 (2-acylglycerophosphoglycerol, n-C16:0) (periplasm) | H2O + 1-Acyl-sn-glycero-3-phosphoglycerol hexadecanoyl <=> H+ + Palmitate + Glycerophosphoglycerol | cytosol | 3.1.1.5 | FTRAC_RS18790 | -
Lysophospholipase L2 (2-acylglycerophosphoglycerol, n-C16:0) | H2O + 2-Acyl-sn-glycero-3-phosphoglycerol hexadecanoyl <=> H+ + Palmitate + Glycerophosphoglycerol | cytosol | 3.1.1.5 | FTRAC_RS18790 | -
Lysophospholipase L1 (2-acylglycerophosphoglycerol, n-C18:0) (periplasm) | H2O + 1-Acyl-sn-glycero-3-phosphoglycerol octadecanoyl <=> H+ + ocdca + Glycerophosphoglycerol | cytosol | 3.1.1.5 | FTRAC_RS18790 | -
Lysophospholipase L2 (2-acylglycerophosphoglycerol, n-C18:0) | H2O + 2-Acyl-sn-glycero-3-phosphoglycerol octadecanoyl <=> H+ + ocdca + Glycerophosphoglycerol | cytosol | 3.1.1.5 | FTRAC_RS18790 | -
Phospholipase A2 (phosphatidylglycerol, n-C18:0) (periplasm) | H+ + ocdca + 1-Acyl-sn-glycero-3-phosphoglycerol octadecanoyl => H2O + Phosphatidylglycerol dioctadecanoyl | cytosol | 3.1.1.4 | - | -
Lysophospholipase L1 (2-acylglycerophosphoglycerol, n-C14:1) (periplasm) | H2O + 1-Acyl-sn-glycero-3-phosphoglycerol tetradec-7-enoyl <=> H+ + Glycerophosphoglycerol + tetradecenoate | cytosol | 3.1.1.5 | FTRAC_RS18790 | -
Lysophospholipase L2 (2-acylglycerophosphoglycerol, n-C14:0) | H2O + 2-Acyl-sn-glycero-3-phosphoglycerol tetradecanoyl <=> H+ + Glycerophosphoglycerol + Myristic acid | cytosol | 3.1.1.5 | FTRAC_RS18790 | -
Lysophospholipase L2 (2-acylglycerophosphoglycerol, n-C18:1) | H2O + 2-Acyl-sn-glycero-3-phosphoglycerol octadec-11-enoyl <=> H+ + Glycerophosphoglycerol + octadecenoate | cytosol | 3.1.1.5 | FTRAC_RS18790 | -
Lysophospholipase L1 (2-acylglycerophosphoglycerol, n-C12:0) (periplasm) | H2O + 1-Acyl-sn-glycero-3-phosphoglycerol dodecanoyl <=> H+ + ddca + Glycerophosphoglycerol | cytosol | 3.1.1.5 | FTRAC_RS18790 | -
Lysophospholipase L1 (2-acylglycerophosphoglycerol, n-C14:0) (periplasm) | H2O + 1-Acyl-sn-glycero-3-phosphoglycerol tetradecanoyl <=> H+ + Glycerophosphoglycerol + Myristic acid | cytosol | 3.1.1.5 | FTRAC_RS18790 | -
Lysophospholipase L1 (2-acylglycerophosphoglycerol, n-C18:1) (periplasm) | H2O + 1-Acyl-sn-glycero-3-phosphoglycerol octadec-11-enoyl <=> H+ + Glycerophosphoglycerol + octadecenoate | cytosol | 3.1.1.5 | FTRAC_RS18790 | -
Lysophospholipase L2 (2-acylglycerophosphoglycerol, n-C16:1) | H2O + 2-Acyl-sn-glycero-3-phosphoglycerol hexadec-9-enoyl <=> H+ + Glycerophosphoglycerol + hexadecenoate | cytosol | 3.1.1.5 | FTRAC_RS18790 | -
Lysophospholipase L2 (2-acylglycerophosphoethanolamine, n-C16:1) | H2O + 2-Acyl-sn-glycero-3-phosphoethanolamine hexadec-9-enoyl <=> H+ + Glycerophosphoethanolamine + hexadecenoate | cytosol | 3.1.1.5 | FTRAC_RS18790 | -
Lysophospholipase L1 (2-acylglycerophosphoethanolamine, n-C14:1) (periplasm) | H2O + 1-Acyl-sn-glycero-3-phosphoethanolamine tetradec-7-enoyl <=> H+ + Glycerophosphoethanolamine + tetradecenoate | cytosol | 3.1.1.5 | FTRAC_RS18790 | -
1-tetradec-7-enoyl-sn-glycerol 3-phosphate O-acyltransferase (n-C14:1) | H+ + Tetradecenoyl-ACP + 1-tetradec-7-enoyl-sn-glycerol 3-phosphate => ACP + 1,2-ditetradec-7-enoyl-sn-glycerol 3-phosphate | cytosol | 2.3.1.51 | FTRAC_RS16115 and FTRAC_RS17320 | -
diacylglycerol kinase (n-C14:1) | ATP + 1,2-Diacyl-sn-glycerol ditetradec-7-enoyl <=> ADP + 1,2-ditetradec-7-enoyl-sn-glycerol 3-phosphate | cytosol | 2.7.1.107 | FTRAC_RS04300 | -
CDP-diacylglycerol synthetase (n-C14:1) | CTP + 1,2-ditetradec-7-enoyl-sn-glycerol 3-phosphate <=> PPi + H+ + CDP-1,2-ditetradec-7-enoylglycerol | cytosol | 2.7.7.41 | FTRAC_RS13815 | -
Phosphatidylserine syntase (n-C14:1) | L-Serine + CDP-1,2-ditetradec-7-enoylglycerol => CMP + 2 H+ + phosphatidylserine ditetradec-7-enoyl | cytosol | 2.7.8.8 | FTRAC_RS08735 | -
Phosphatidylserine decarboxylase (n-C14:1) | 2 H+ + phosphatidylserine ditetradec-7-enoyl <=> CO2 + phosphatidylethanolamine ditetradec-7-enoyl | cytosol | 4.1.1.65 | FTRAC_RS13825 | -
1-octadecanoyl-sn-glycerol 3-phosphate O-acyltransferase (n-C18:0) | 2 H+ + Octadecanoyl-ACP + 1-octadecanoyl-sn-glycerol 3-phosphate => ACP + 1,2-dioctadecanoyl-sn-glycerol 3-phosphate | cytosol | 2.3.1.51 | FTRAC_RS16115 and FTRAC_RS17320 | -
CDP-diacylglycerol synthetase (n-C18:0) | CTP + 1,2-dioctadecanoyl-sn-glycerol 3-phosphate <=> PPi + H+ + CDP-1,2-dioctadecanoylglycerol | cytosol | 2.7.7.41 | FTRAC_RS13815 | -
Phosphatidylserine syntase (n-C18:0) | L-Serine + CDP-1,2-dioctadecanoylglycerol => CMP + 2 H+ + phosphatidylserine dioctadecanoyl | cytosol | 2.7.8.8 | FTRAC_RS08735 | -
Phosphatidylserine decarboxylase (n-C18:0) | 2 H+ + phosphatidylserine dioctadecanoyl <=> CO2 + phosphatidylethanolamine dioctadecanoyl | cytosol | 4.1.1.65 | FTRAC_RS13825 | -
diacylglycerol kinase (n-C18:0) | ATP + 1,2-Diacyl-sn-glycerol dioctadecanoyl <=> ADP + 1,2-dioctadecanoyl-sn-glycerol 3-phosphate | cytosol | 2.7.1.107 | FTRAC_RS04300 | -
sn-Glycero-3-phosphocholine glycerophosphohydrolase | H2O + Glycerophosphocholine => H+ + Glycerol-3-phosphate + Choline | cytosol | 3.1.4.2, 3.1.4.46 | FTRAC_RS16405 | -
Lysophospholipase L2 (2-acylglycerophosphoglycerol, n-C14:1) | H2O + 2-Acyl-sn-glycero-3-phosphoglycerol tetradec-7-enoyl => H+ + Glycerophosphoglycerol + tetradecenoate | cytosol | 3.1.1.5 | FTRAC_RS18790 | -
Lysophospholipase L2 (2-acylglycerophosphoethanolamine, n-C14:1) | H2O + 2-Acyl-sn-glycero-3-phosphoethanolamine tetradec-7-enoyl => H+ + Glycerophosphoethanolamine + tetradecenoate | cytosol | 3.1.1.5 | FTRAC_RS18790 | -
Lysophospholipase L1 (2-acylglycerophosphoethanolamine, n-C18:0) (periplasm) | H2O + H+ + L-2-Lysophosphatidylethanolamine => Glycerophosphoethanolamine + ocdca | cytosol | 3.1.1.5 | FTRAC_RS18790 | -
Lysophospholipase L2 (2-acylglycerophosphotidate, n-C14:1) | H2O + 2-tetradec-7-enoyl-sn-glycerol 3-phosphate => 2 H+ + Glycerol-3-phosphate + tetradecenoate | cytosol | 3.1.1.5 | FTRAC_RS18790 | -

Genes: FTRAC_RS18790, FTRAC_RS16115, FTRAC_RS17320, FTRAC_RS04300, FTRAC_RS13815, FTRAC_RS08735, FTRAC_RS16405, FTRAC_RS13825, FTRAC_RS18745, FTRAC_RS18750